Cardiolipin Biosynthesis CL(i-12:0/a-15:0/i-19:0/i-18:0) (SMP0050014, PW050922)

Organism: Homo sapiens
Category: Disease

Description
Cardiolipin (CL) is an important component of the inner mitochondrial membrane where it constitutes about 20% of the total lipid composition. It is essential for the optimal function of numerous enzymes that are involved in mitochondrial energy metabolism. (Wikipedia) Cardiolipin biosynthesis occurs mainly in the mitochondria, but there also exists an alternative synthesis route for CDP-diacylglycerol that takes place in the endoplasmic reticulum. This second route may supplement this pathway. All membrane-localized enzymes are coloured dark green in the image. First, dihydroxyacetone phosphate (or glycerone phosphate) from glycolysis is used by the cytosolic enzyme glycerol-3-phosphate dehydrogenase [NAD(+)] to synthesize sn-glycerol 3-phosphate. Second, the mitochondrial outer membrane enzyme glycerol-3-phosphate acyltransferase esterifies an acyl-group to the sn-1 position of sn-glycerol 3-phosphate to form 1-acyl-sn-glycerol 3-phosphate (lysophosphatidic acid or LPA). Third, the enzyme 1-acyl-sn-glycerol-3-phosphate acyltransferase converts LPA into phosphatidic acid (PA or 1,2-diacyl-sn-glycerol 3-phosphate) by esterifying an acyl-group to the sn-2 position of the glycerol backbone. PA is then transferred to the inner mitochondrial membrane to continue cardiolipin synthesis. Fourth, magnesium-dependent phosphatidate cytidylyltransferase catalyzes the conversion of PA into CDP-diacylglycerol. Fifth, CDP-diacylglycerol--glycerol-3-phosphate 3-phosphatidyltransferase synthesizes phosphatidylglycerophosphate (PGP). Sixth, phosphatidylglycerophosphatase and protein-tyrosine phosphatase dephosphorylates PGP to form phosphatidylglycerol (PG). Last, cardiolipin synthase catalyzes the synthesis of cardiolipin by transferring a phosphatidyl group from a second CDP-diacylglycerol to PG. It requires a divalent metal cation cofactor. Newly synthesized cardiolipins undergo remodeling, a process carried out by the enzyme tafazzin. A mutated tafazzin gene disrupts this post-synthetic remodeling and causes Barth syndrome (BTHS), an X-linked human disease (PMID: 16973164). BTHS patients seem to lack acyl specificity and consequently, many potential cardiolipin species can exist (PMID: 16226238).

Reactions and transport
1. NADH + Dihydroxyacetone phosphate + Hydrogen Ion => NAD + Glycerol 3-phosphate; enzyme: Glycerol-3-phosphate dehydrogenase [NAD(+)], cytoplasmic (GPD1)
2. Isododecanoyl-CoA + Glycerol 3-phosphate => Coenzyme A + LPA(i-12:0/0:0); enzyme: Glycerol-3-phosphate acyltransferase 1, mitochondrial (GPAM)
3. LPA(i-12:0/0:0) + Anteisopentadecanoyl-CoA => Coenzyme A + PA(i-12:0/a-15:0); enzyme: 1-acyl-sn-glycerol-3-phosphate acyltransferase epsilon (AGPAT5)
4. Cytidine triphosphate + PA(i-12:0/a-15:0) => CDP-DG(i-12:0/a-15:0) + Pyrophosphate; enzyme: Phosphatidate cytidylyltransferase 2 (CDS2); EC 2.7.7.41
5. CDP-DG(i-12:0/a-15:0) + Glycerol 3-phosphate => Cytidine monophosphate + PGP(i-12:0/a-15:0); enzyme: CDP-diacylglycerol--glycerol-3-phosphate 3-phosphatidyltransferase, mitochondrial (PGS1); EC 2.7.8.5
6. Water + PGP(i-12:0/a-15:0) => PG(i-12:0/a-15:0) + Phosphate; enzyme: Phosphatidylglycerophosphatase and protein-tyrosine phosphatase 1 (PTPMT1)
7. CDP-DG(i-19:0/i-18:0) + PG(i-12:0/a-15:0) => Cytidine monophosphate + CL(i-12:0/a-15:0/i-19:0/i-18:0); enzyme: Cardiolipin synthase (CRLS1)

Linked pathways
Glycolysis via Dihydroxyacetone phosphate

Proteins
Phosphatidate cytidylyltransferase 2 (CDS2, O95674); Cardiolipin synthase (CRLS1, Q9UJA2); CDP-diacylglycerol--glycerol-3-phosphate 3-phosphatidyltransferase, mitochondrial (PGS1, Q32NB8); Glycerol-3-phosphate acyltransferase 1, mitochondrial (GPAM, Q9HCL2); Glycerol-3-phosphate dehydrogenase [NAD(+)], cytoplasmic (GPD1, P21695); Phosphatidylglycerophosphatase and protein-tyrosine phosphatase 1 (PTPMT1, Q8WUK0); 1-acyl-sn-glycerol-3-phosphate acyltransferase epsilon (AGPAT5, Q9NUQ2)

Metabolites
Anteisopentadecanoyl-CoA; CDP-DG(i-12:0/a-15:0); CDP-DG(i-19:0/i-18:0); CL(i-12:0/a-15:0/i-19:0/i-18:0); Coenzyme A; Cytidine monophosphate; Cytidine triphosphate; Dihydroxyacetone phosphate; Glycerol 3-phosphate; Hydrogen Ion; Isododecanoyl-CoA; LPA(i-12:0/0:0); NAD; NADH; PA(i-12:0/a-15:0); PG(i-12:0/a-15:0); PGP(i-12:0/a-15:0); Phosphate; Pyrophosphate; Water

References
PMID 16678169, PMID 21173190, PMID 22409430, PMID 18238778, PMID 16460752, PMID 24549054, PMID 7772607, PMID 14702039, PMID 17974005